Thiamine metabolism in Helicobacter pylori GAM263BFi
Subsystem of AGORA2 Helicobacter pylori GAM263BFi, a genome-scale metabolic model of Helicobacter pylori GAM263BFi, version 2.01. It holds 7 reactions and 10 genes.
Reactions are grouped by the subsystem they have in other AGORA2 strains.

1. hydroxyethylthiazole kinase, EC 2.7.1.50
   4-Methyl-5-(2-hydroxyethyl)-thiazole + ATP → 4-Methyl-5-(2-phosphoethyl)-thiazole + ADP + H+  (cytoplasm)
   Genes: WP_001955693.1 or HMPREF1419_RS04615

2. thiamine-phosphate diphosphorylase, EC 2.5.1.3
   2-Methyl-4-amino-5-hydroxymethylpyrimidine diphosphate + 4-Methyl-5-(2-phosphoethyl)-thiazole + H+ → Diphosphate + Thiamin monophosphate  (cytoplasm)
   Genes: HMPREF1419_RS04605

3. Thiamine-phosphate diphosphorylase
   2-Methyl-4-amino-5-hydroxymethylpyrimidine diphosphate + 4-Methyl-5-[2-(phosphonooxy)ethyl]-1,3-thiazole-2-carboxylate + 2 H+ ⇌ CO2 + Diphosphate + Thiamin monophosphate  (cytoplasm)
   Genes: 1159047.3.138_5.peg

4. hydroxymethylpyrimidine kinase (ATP), EC 2.7.1.49
   4-Amino-5-hydroxymethyl-2-methylpyrimidine + ATP → 4-Amino-2-methyl-5-phosphomethylpyrimidine + ADP + H+  (cytoplasm)
   Genes: HMPREF1419_RS04610

5. phosphomethylpyrimidine kinase, EC 2.7.4.7
   4-Amino-2-methyl-5-phosphomethylpyrimidine + ATP → 2-Methyl-4-amino-5-hydroxymethylpyrimidine diphosphate + ADP  (cytoplasm)
   Genes: 1159047.3.139_18.peg

6. thiazole phosphate synthesis
   ATP + L-cysteine + 1-deoxy-D-xylulose 5-phosphate + L-tyrosine → 4-Hydroxy-benzyl alcohol + 4-Methyl-5-(2-phosphoethyl)-thiazole + L-alanine + AMP + CO2 + H2O + H+ + Diphosphate  (cytoplasm)
   Genes: unknown genes and (HMPREF1419_RS04220 or HMPREF1419_RS07635) and unknown gene and HMPREF1419_RS04740 and unknown gene

7. Thiamin Pyrophosphokinase (Ec 2.7.6.2)
   ATP + Thiamin → AMP + H+ + Thiamine diphosphate  (cytoplasm)
   Genes: HMPREF1419_RS03330

Genes: WP_001955693.1, HMPREF1419_RS04615, HMPREF1419_RS04610, 1159047.3.139_18.peg, HMPREF1419_RS04220, HMPREF1419_RS07635, HMPREF1419_RS04740, HMPREF1419_RS03330, HMPREF1419_RS04605, 1159047.3.138_5.peg